AGORA2 Staphylococcus aureus subsp aureus CIG1612: Phenylalanine metabolism
Organism: Staphylococcus aureus subsp aureus CIG1612
11 reactions and 12 genes.

- D-Erythrose 4-phosphate + H2O + Phosphoenolpyruvate -> 2-Dehydro-3-deoxy-D-arabino-heptonate 7-phosphate + phosphate in the cytosol. 3-deoxy-D-arabino-heptulosonate 7-phosphate synthetase (EC 4.1.2.15), encoded by unknown gene and DH51_RS15940 and unknown gene.
- 2-Dehydro-3-deoxy-D-arabino-heptonate 7-phosphate -> 3-Dehydroquinate + phosphate in the cytosol. 3-dehydroquinate synthase (EC 4.2.3.4), encoded by DH51_RS14235.
- 3-Dehydroquinate -> 3-Dehydroshikimate + H2O in the cytosol. 3-dehydroquinate dehydratase, irreversible (EC 4.2.1.10), encoded by DH51_RS10990.
- 3-Dehydroshikimate + H+ + NADPH <-> NADP+ + Shikimate in the cytosol. shikimate dehydrogenase (EC 1.1.1.25), encoded by DH51_RS15225.
- ATP + Shikimate -> ADP + H+ + Shikimate 5-phosphate in the cytosol. shikimate kinase (EC 2.7.1.71), encoded by 931448.3.2153_1.peg.
- Phosphoenolpyruvate + Shikimate 5-phosphate <-> 5-O-(1-Carboxyvinyl)-3-phosphoshikimate + phosphate in the cytosol. 3-phosphoshikimate 1-carboxyvinyltransferase (EC 2.5.1.19), encoded by 931448.3.2010_6.peg.
- 5-O-(1-Carboxyvinyl)-3-phosphoshikimate -> chorismate + phosphate in the cytosol. chorismate synthase (EC 4.2.3.5), encoded by 931448.3.2012_9.peg.
- chorismate -> Prephenate in the cytosol. chorismate mutase (EC 5.4.99.5), encoded by 931448.3.2341_10.peg.
- L-Arogenate + Oxaloacetate <-> L-aspartate + Prephenate in the cytosol. L-arogenate:2-oxoglutarate aminotransferase (EC 2.6.1.57), encoded by 931448.3.1305_17.peg or 931448.3.2547_21.peg or 931448.3.623_21.peg.
- H+ + Prephenate -> CO2 + H2O + keto-phenylpyruvate in the cytosol. prephenate dehydratase (EC 4.2.1.51), encoded by 931448.3.2526_13.peg.
- 2-Oxoglutarate + L-phenylalanine <-> L-glutamate + keto-phenylpyruvate in the cytosol. Phenylalanine Transaminase (EC 2.6.1.1, 2.6.1.42, 2.6.1.5, 2.6.1.57, 2.6.1.58, 2.6.1.9), encoded by 931448.3.1305_17.peg or 931448.3.2547_21.peg or 931448.3.623_21.peg.

Genes: 931448.3.2341_10.peg, 931448.3.2012_9.peg, DH51_RS15940, DH51_RS14235, DH51_RS10990, 931448.3.1305_17.peg, 931448.3.2547_21.peg, 931448.3.623_21.peg, 931448.3.2526_13.peg, 931448.3.2010_6.peg, DH51_RS15225, 931448.3.2153_1.peg